Pathway: 2-Oxocarboxylic acid metabolism - Altererythrobacter sp. B11
KEGG pathway alb01210
Organism: Altererythrobacter sp. B11 (Prokaryotes > Bacteria > Alphaproteobacteria > Altererythrobacter)
Genes are placed on KEGG's reference pathway by orthology. The organism may not use every step.
Class: Pathway map

2-Oxocarboxylic acids, also called 2-oxo acids and alpha-keto acids, are the most elementary set of metabolites that includes pyruvate (2-oxopropanoate), 2-oxobutanoate, oxaloacetate (2-oxosuccinate) and 2-oxoglutarate. This diagram illustrates the architecture of chain extension and modification reaction modules for 2-oxocarboxylic acids. The chain extension module RM001 is a tricarboxylic pathway where acetyl-CoA derived carbon is used to extend the chain length by one. The chain modification modules RM002 (including RM032) and RM033, together with a reductive amination step (RC00006 or RC00036), generate basic and branched-chain amino acids, respectively. The modification module RM030 is used in the biosynthesis of glucosinolates, a class of plant secondary metabolites, for conversion to oxime followed by addition of thio-glucose moiety. Furthermore, the chain extension from 2-oxoadipate to 2-oxosuberate is followed by coenzyme B biosynthesis in methonogenic archaea.

Valine/isoleucine biosynthesis, pyruvate => valine / 2-oxobutanoate => isoleucine (module M00019, complete in this genome):
Step 1: Pyruvate => (S)-2-Acetolactate. (S)-2-Acetolactate + CO2 <=> 2 Pyruvate (R00226, EC 2.2.1.6). Catalysed by acetolactate synthase I/II/III large subunit: AEB_P0919, AEB_P1859, AEB_P2537, AEB_P2741; acetolactate synthase I/III small subunit: AEB_P1858.
Step 2: (S)-2-Acetolactate <=> 3-Hydroxy-3-methyl-2-oxobutanoic acid (R05071, EC 1.1.1.86). Catalysed by ketol-acid reductoisomerase: AEB_P1857.
Step 3: 3-Hydroxy-3-methyl-2-oxobutanoic acid => (R)-2,3-Dihydroxy-3-methylbutanoate. (R)-2,3-Dihydroxy-3-methylbutanoate + NADP+ <=> 3-Hydroxy-3-methyl-2-oxobutanoic acid + NADPH + H+ (R04440, EC 1.1.1.86). Catalysed by ketol-acid reductoisomerase: AEB_P1857.
* Alternative to steps 2-3: (S)-2-Acetolactate => (R)-2,3-Dihydroxy-3-methylbutanoate. (R)-2,3-Dihydroxy-3-methylbutanoate + NADP+ <=> (S)-2-Acetolactate + NADPH + H+ (R04439, EC 1.1.1.86). Catalysed by ketol-acid reductoisomerase: AEB_P1857.
Step 4: (R)-2,3-Dihydroxy-3-methylbutanoate => 3-Methyl-2-oxobutanoic acid. (R)-2,3-Dihydroxy-3-methylbutanoate <=> 3-Methyl-2-oxobutanoic acid + H2O (R04441, EC 4.2.1.9). Catalysed by dihydroxy-acid dehydratase: AEB_P0277, AEB_P2093, AEB_P2554.
Step 5: 3-Methyl-2-oxobutanoic acid <=> L-Valine. L-Valine + 2-Oxoglutarate <=> 3-Methyl-2-oxobutanoic acid + L-Glutamate (R01214, EC 2.6.1.42). Catalysed by branched-chain amino acid aminotransferase: AEB_P1505.
Step 6: New starting compound: 2-Oxobutanoate => (S)-2-Aceto-2-hydroxybutanoate. Pyruvate + 2-Oxobutanoate <=> (S)-2-Aceto-2-hydroxybutanoate + CO2 (R08648, EC 2.2.1.6). Catalysed by acetolactate synthase I/II/III large subunit: AEB_P0919, AEB_P1859, AEB_P2537, AEB_P2741; acetolactate synthase I/III small subunit: AEB_P1858.
Step 7: (S)-2-Aceto-2-hydroxybutanoate <=> (R)-3-Hydroxy-3-methyl-2-oxopentanoate (R05069, EC 1.1.1.86). Catalysed by ketol-acid reductoisomerase: AEB_P1857.
Step 8: (R)-3-Hydroxy-3-methyl-2-oxopentanoate => (R)-2,3-Dihydroxy-3-methylpentanoate. (R)-2,3-Dihydroxy-3-methylpentanoate + NADP+ <=> (R)-3-Hydroxy-3-methyl-2-oxopentanoate + NADPH + H+ (R05068, EC 1.1.1.86). Catalysed by ketol-acid reductoisomerase: AEB_P1857.
Step 9: (R)-2,3-Dihydroxy-3-methylpentanoate => (S)-3-Methyl-2-oxopentanoic acid. (R)-2,3-Dihydroxy-3-methylpentanoate <=> (S)-3-Methyl-2-oxopentanoic acid + H2O (R05070, EC 4.2.1.9). Catalysed by dihydroxy-acid dehydratase: AEB_P0277, AEB_P2093, AEB_P2554.
Step 10: (S)-3-Methyl-2-oxopentanoic acid <=> L-Isoleucine. L-Isoleucine + 2-Oxoglutarate <=> (S)-3-Methyl-2-oxopentanoic acid + L-Glutamate (R02199, EC 2.6.1.42). Catalysed by branched-chain amino acid aminotransferase: AEB_P1505.

Citrate cycle, first carbon oxidation, oxaloacetate => 2-oxoglutarate (module M00010, complete in this genome):
Step 1: Oxaloacetate + Acetyl-CoA => Citrate. Citrate + CoA <=> Acetyl-CoA + H2O + Oxaloacetate (R00351, EC 2.3.3.1). Catalysed by citrate synthase: AEB_P2161.
Step 2: Citrate => Isocitrate. Citrate <=> cis-Aconitate + H2O (R01325, EC 4.2.1.3). Catalysed by aconitate hydratase: AEB_P3564. Then: Isocitrate <=> cis-Aconitate + H2O (R01900, EC 4.2.1.3). Catalysed by aconitate hydratase: AEB_P3564. Alternatively: Citrate <=> Isocitrate (R01324, EC 4.2.1.3). Catalysed by aconitate hydratase: AEB_P3564.
Step 3: Isocitrate => 2-Oxoglutarate. Isocitrate + NADP+ <=> Oxalosuccinate + NADPH + H+ (R01899, EC 1.1.1.42). Catalysed by isocitrate dehydrogenase: AEB_P1748. Then: Oxalosuccinate <=> 2-Oxoglutarate + CO2 (R00268, EC 1.1.1.42). Catalysed by isocitrate dehydrogenase: AEB_P1748. Alternatively: Isocitrate + NADP+ <=> 2-Oxoglutarate + CO2 + NADPH + H+ (R00267, EC 1.1.1.42). Catalysed by isocitrate dehydrogenase: AEB_P1748.

Ornithine biosynthesis, glutamate => ornithine (module M00028, complete in this genome):
Step 1: L-Glutamate => N-Acetyl-L-glutamate. Acetyl-CoA + L-Glutamate <=> CoA + N-Acetyl-L-glutamate (R00259, EC 2.3.1.1). Catalysed by glutamate N-acetyltransferase / amino-acid N-acetyltransferase: AEB_P2012.
Step 2: N-Acetyl-L-glutamate => N-Acetyl-L-glutamate 5-phosphate. ATP + N-Acetyl-L-glutamate <=> ADP + N-Acetyl-L-glutamate 5-phosphate (R02649, EC 2.7.2.8). Catalysed by acetylglutamate kinase: AEB_P0258.
Step 3: N-Acetyl-L-glutamate 5-phosphate => N-Acetyl-L-glutamate 5-semialdehyde. N-Acetyl-L-glutamate 5-semialdehyde + Orthophosphate + NADP+ <=> N-Acetyl-L-glutamate 5-phosphate + NADPH + H+ (R03443, EC 1.2.1.38). Catalysed by N-acetyl-gamma-glutamyl-phosphate reductase: AEB_P3274.
Step 4: N-Acetyl-L-glutamate 5-semialdehyde => N-Acetylornithine. N-Acetylornithine + 2-Oxoglutarate <=> N-Acetyl-L-glutamate 5-semialdehyde + L-Glutamate (R02283, EC 2.6.1.11). Catalysed by acetylornithine/N-succinyldiaminopimelate aminotransferase: AEB_P0715.
Step 5: N-Acetylornithine => L-Ornithine. N-Acetylornithine + L-Glutamate <=> L-Ornithine + N-Acetyl-L-glutamate (R02282, EC 2.3.1.35). Catalysed by glutamate N-acetyltransferase / amino-acid N-acetyltransferase: AEB_P2012.

Leucine biosynthesis, 2-oxoisovalerate => 2-oxoisocaproate (module M00432, complete in this genome):
Step 1: 3-Methyl-2-oxobutanoic acid + Acetyl-CoA => alpha-Isopropylmalate. alpha-Isopropylmalate + CoA <=> Acetyl-CoA + 3-Methyl-2-oxobutanoic acid + H2O (R01213, EC 2.3.3.13). Catalysed by 2-isopropylmalate synthase: AEB_P1855.
Step 2: alpha-Isopropylmalate => (2R,3S)-3-Isopropylmalate. alpha-Isopropylmalate <=> 2-Isopropylmaleate + H2O (R03968, EC 4.2.1.33). Catalysed by 3-isopropylmalate/(R)-2-methylmalate dehydratase large subunit: AEB_P3200; 3-isopropylmalate/(R)-2-methylmalate dehydratase small subunit: AEB_P3203. Then: (2R,3S)-3-Isopropylmalate <=> 2-Isopropylmaleate + H2O (R04001, EC 4.2.1.33). Catalysed by 3-isopropylmalate/(R)-2-methylmalate dehydratase large subunit: AEB_P3200; 3-isopropylmalate/(R)-2-methylmalate dehydratase small subunit: AEB_P3203.
Step 3: (2R,3S)-3-Isopropylmalate => 4-Methyl-2-oxopentanoate. (2R,3S)-3-Isopropylmalate + NAD+ <=> (2S)-2-Isopropyl-3-oxosuccinate + NADH + H+ (R04426, EC 1.1.1.85). Catalysed by 3-isopropylmalate dehydrogenase: AEB_P1514. Then: 4-Methyl-2-oxopentanoate + CO2 <=> (2S)-2-Isopropyl-3-oxosuccinate (R01652). Non-enzymatic.

Ectoine biosynthesis, aspartate => ectoine (module M00033, complete in this genome):
Step 1: L-Aspartate => 4-Phospho-L-aspartate. ATP + L-Aspartate <=> ADP + 4-Phospho-L-aspartate (R00480, EC 2.7.2.4). Catalysed by aspartate kinase: AEB_P0217, AEB_P3388.
Step 2: 4-Phospho-L-aspartate => L-Aspartate 4-semialdehyde. L-Aspartate 4-semialdehyde + Orthophosphate + NADP+ <=> 4-Phospho-L-aspartate + NADPH + H+ (R02291, EC 1.2.1.11). Catalysed by aspartate-semialdehyde dehydrogenase: AEB_P1563.
Step 3: L-Aspartate 4-semialdehyde => L-2,4-Diaminobutanoate. L-Glutamate + L-Aspartate 4-semialdehyde <=> 2-Oxoglutarate + L-2,4-Diaminobutanoate (R06977, EC 2.6.1.76). Catalysed by diaminobutyrate-2-oxoglutarate transaminase: AEB_P3385.
Step 4: L-2,4-Diaminobutanoate => N(gamma)-Acetyldiaminobutyrate. L-2,4-Diaminobutanoate + Acetyl-CoA <=> N(gamma)-Acetyldiaminobutyrate + CoA (R06978, EC 2.3.1.178). Catalysed by L-2,4-diaminobutyric acid acetyltransferase: AEB_P3384.
Step 5: N(gamma)-Acetyldiaminobutyrate => Ectoine. N(gamma)-Acetyldiaminobutyrate <=> H2O + Ectoine (R06979, EC 4.2.1.108). Catalysed by L-ectoine synthase: AEB_P3386.

Isoleucine biosynthesis, pyruvate => 2-oxobutanoate (module M00535, partly present):
Step 1: Pyruvate => (R)-2-Methylmalate. Reaction R07399. No gene is listed for this step.
Step 2: (R)-2-Methylmalate => 2-Methylmaleate. (R)-2-Methylmalate <=> 2-Methylmaleate + H2O (R03896, EC 4.2.1.35). Catalysed by 3-isopropylmalate/(R)-2-methylmalate dehydratase large subunit: AEB_P3200; 3-isopropylmalate/(R)-2-methylmalate dehydratase small subunit: AEB_P3203.
Step 3: 2-Methylmaleate => D-erythro-3-Methylmalate. 2-Methylmaleate + H2O <=> D-erythro-3-Methylmalate (R03898, EC 4.2.1.35). Catalysed by 3-isopropylmalate/(R)-2-methylmalate dehydratase large subunit: AEB_P3200; 3-isopropylmalate/(R)-2-methylmalate dehydratase small subunit: AEB_P3203.
Step 4: D-erythro-3-Methylmalate => 2-Oxobutanoate. 2-Oxobutanoate + CO2 + NADH + H+ <=> D-erythro-3-Methylmalate + NAD+ (R00994, EC 1.1.1.85). Catalysed by 3-isopropylmalate dehydrogenase: AEB_P1514.

Further reactions:
* Links 2-Oxoglutarate + L-Phenylalanine and L-Glutamate + Phenylpyruvate. L-Phenylalanine + 2-Oxoglutarate <=> Phenylpyruvate + L-Glutamate (R00694, EC 2.6.1.1). Catalysed by aspartate aminotransferase: AEB_P0316.
* Links 2-Oxoglutarate + L-Tyrosine and L-Glutamate + 3-(4-Hydroxyphenyl)pyruvate. L-Tyrosine + 2-Oxoglutarate <=> 3-(4-Hydroxyphenyl)pyruvate + L-Glutamate (R00734, EC 2.6.1.1). Catalysed by aspartate aminotransferase: AEB_P0316.
* 2-Oxoglutarate => Succinyl-CoA. 2 Reduced ferredoxin + Succinyl-CoA + CO2 + 2 H+ <=> 2 Oxidized ferredoxin + 2-Oxoglutarate + CoA (R01197, EC 1.2.7.11, 1.2.7.3). Catalysed by 2-oxoglutarate/2-oxoacid ferredoxin oxidoreductase subunit alpha: AEB_P1612; 2-oxoglutarate/2-oxoacid ferredoxin oxidoreductase subunit beta: AEB_P1613.
* 2-Oxoglutarate => Succinyl-CoA. 2-Oxoglutarate + CoA + NAD+ <=> Succinyl-CoA + CO2 + NADH + H+ (R08549, EC 1.2.1.105). Catalysed by 2-oxoglutarate dehydrogenase E1 component: AEB_P1659; dihydrolipoyl dehydrogenase: AEB_P1657, AEB_P2256; 2-oxoglutarate dehydrogenase E2 component (dihydrolipoamide succinyltransferase): AEB_P1658.
* 2-Oxoadipate => Glutaryl-CoA. 2-Oxoadipate + CoA + NAD+ <=> Glutaryl-CoA + CO2 + NADH + H+ (R01933, EC 1.2.1.-). Catalysed by dihydrolipoyl dehydrogenase: AEB_P1657, AEB_P2256; 2-oxoglutarate dehydrogenase E2 component (dihydrolipoamide succinyltransferase): AEB_P1658.
* Pyruvate => Acetyl-CoA. Pyruvate + CoA + NAD+ <=> Acetyl-CoA + CO2 + NADH + H+ (R00209, EC 1.2.1.104). Catalysed by pyruvate dehydrogenase E1 component subunit alpha: AEB_P2191; pyruvate dehydrogenase E1 component subunit beta: AEB_P2192; dihydrolipoyl dehydrogenase: AEB_P1657, AEB_P2256; pyruvate dehydrogenase E2 component (dihydrolipoyllysine-residue acetyltransferase): AEB_P2253.
* Pyruvate => Acetyl-CoA. 2 Reduced ferredoxin + Acetyl-CoA + CO2 + 2 H+ <=> 2 Oxidized ferredoxin + Pyruvate + CoA (R01196, EC 1.2.7.11). Catalysed by 2-oxoglutarate/2-oxoacid ferredoxin oxidoreductase subunit alpha: AEB_P1612; 2-oxoglutarate/2-oxoacid ferredoxin oxidoreductase subunit beta: AEB_P1613.
* 3-Methyl-2-oxobutanoic acid => 2-Methylpropanoyl-CoA. 3-Methyl-2-oxobutanoic acid + CoA + NAD+ <=> 2-Methylpropanoyl-CoA + CO2 + NADH + H+ (R01210, EC 1.2.1.25). Catalysed by 2-oxoisovalerate dehydrogenase E1 component subunit alpha: AEB_P1787; 2-oxoisovalerate dehydrogenase E1 component subunit beta: AEB_P1788; dihydrolipoyl dehydrogenase: AEB_P1657, AEB_P2256; 2-oxoisovalerate dehydrogenase E2 component (dihydrolipoyl transacylase): AEB_P1789.
* 2-Oxobutanoate <=> (S)-2-Aminobutanoate. (S)-2-Aminobutanoate + 2-Oxoglutarate <=> 2-Oxobutanoate + L-Glutamate (R10991, EC 2.6.1.42). Catalysed by branched-chain amino acid aminotransferase: AEB_P1505.
* (S)-3-Methyl-2-oxopentanoic acid => (S)-2-Methylbutanoyl-CoA. (S)-3-Methyl-2-oxopentanoic acid + CoA + NAD+ <=> (S)-2-Methylbutanoyl-CoA + CO2 + NADH + H+ (R03171, EC 1.2.1.25). Catalysed by 2-oxoisovalerate dehydrogenase E1 component subunit alpha: AEB_P1787; 2-oxoisovalerate dehydrogenase E1 component subunit beta: AEB_P1788; dihydrolipoyl dehydrogenase: AEB_P1657, AEB_P2256; 2-oxoisovalerate dehydrogenase E2 component (dihydrolipoyl transacylase): AEB_P1789.
* Oxaloacetate <=> L-Aspartate. L-Aspartate + 2-Oxoglutarate <=> Oxaloacetate + L-Glutamate (R00355, EC 2.6.1.1). Catalysed by aspartate aminotransferase: AEB_P0316.
* alpha-Isopropylmalate => (2R,3S)-3-Isopropylmalate. (2R,3S)-3-Isopropylmalate <=> alpha-Isopropylmalate (R10170, EC 4.2.1.33). Catalysed by 3-isopropylmalate/(R)-2-methylmalate dehydratase large subunit: AEB_P3200; 3-isopropylmalate/(R)-2-methylmalate dehydratase small subunit: AEB_P3203.
* (2R,3S)-3-Isopropylmalate => 4-Methyl-2-oxopentanoate. (2R,3S)-3-Isopropylmalate + NAD+ <=> 4-Methyl-2-oxopentanoate + CO2 + NADH + H+ (R10052, EC 1.1.1.85). Catalysed by 3-isopropylmalate dehydrogenase: AEB_P1514.
* 4-Methyl-2-oxopentanoate <=> L-Leucine. L-Leucine + 2-Oxoglutarate <=> 4-Methyl-2-oxopentanoate + L-Glutamate (R01090, EC 2.6.1.42). Catalysed by branched-chain amino acid aminotransferase: AEB_P1505.
* 4-Methyl-2-oxopentanoate => 3-Methylbutanoyl-CoA. 4-Methyl-2-oxopentanoate + CoA + NAD+ <=> 3-Methylbutanoyl-CoA + CO2 + NADH + H+ (R01651, EC 1.2.1.25). Catalysed by 2-oxoisovalerate dehydrogenase E1 component subunit alpha: AEB_P1787; 2-oxoisovalerate dehydrogenase E1 component subunit beta: AEB_P1788; dihydrolipoyl dehydrogenase: AEB_P1657, AEB_P2256; 2-oxoisovalerate dehydrogenase E2 component (dihydrolipoyl transacylase): AEB_P1789.
* 2-(2'-Methylthio)ethylmalic acid <=> 3-(2'-Methylthio)ethylmalic acid (R08620, EC 4.2.1.170). Catalysed by 3-isopropylmalate/(R)-2-methylmalate dehydratase large subunit: AEB_P3200.
* Links 2-Oxo-5-methylthiopentanoic acid and Homomethionine. 2-Oxo-5-methylthiopentanoic acid + L-Amino acid <=> Homomethionine + 2-Oxo acid (R08622, EC 2.6.1.-). Catalysed by branched-chain amino acid aminotransferase: AEB_P1505.
* 2-(3'-Methylthio)propylmalic acid <=> 3-(3'-Methylthio)propylmalic acid (R08624, EC 4.2.1.170). Catalysed by 3-isopropylmalate/(R)-2-methylmalate dehydratase large subunit: AEB_P3200.
* Links 2-Oxo-6-methylthiohexanoic acid and Dihomomethionine. 2-Oxo-6-methylthiohexanoic acid + L-Amino acid <=> Dihomomethionine + 2-Oxo acid (R08626, EC 2.6.1.-). Catalysed by branched-chain amino acid aminotransferase: AEB_P1505.
* 2-(4'-Methylthio)butylmalic acid <=> 3-(4'-Methylthio)butylmalic acid (R08628, EC 4.2.1.170). Catalysed by 3-isopropylmalate/(R)-2-methylmalate dehydratase large subunit: AEB_P3200.
* 2-(5'-Methylthio)pentylmalic acid <=> 3-(5'-Methylthio)pentylmalic acid (R08634, EC 4.2.1.170). Catalysed by 3-isopropylmalate/(R)-2-methylmalate dehydratase large subunit: AEB_P3200.
* 2-(6'-Methylthio)hexylmalic acid <=> 3-(6'-Methylthio)hexylmalic acid (R08641, EC 4.2.1.170). Catalysed by 3-isopropylmalate/(R)-2-methylmalate dehydratase large subunit: AEB_P3200.
* 2-(7'-Methylthio)heptylmalic acid <=> 3-(7'-Methylthio)heptylmalic acid (R08645, EC 4.2.1.170). Catalysed by 3-isopropylmalate/(R)-2-methylmalate dehydratase large subunit: AEB_P3200.

Modules complete in this genome:
* Valine/isoleucine biosynthesis, pyruvate => valine / 2-oxobutanoate => isoleucine (M00019)
* Ornithine biosynthesis, glutamate => ornithine (M00028)
* Ectoine biosynthesis, aspartate => ectoine (M00033)
* Citrate cycle, first carbon oxidation, oxaloacetate => 2-oxoglutarate (M00010)
* Citrate cycle, second carbon oxidation, 2-oxoglutarate => oxaloacetate (M00011)
* Leucine biosynthesis, 2-oxoisovalerate => 2-oxoisocaproate (M00432)
* Pyruvate oxidation, pyruvate => acetyl-CoA (M00307)
